# Metabolic pathways - Shewanella aestuarii (part 2 of 7)
KEGG pathway saes01100
Organism: Shewanella aestuarii (Prokaryotes > Bacteria > other Gammaproteobacteria > Shewanella)
Genes are placed on KEGG's reference pathway by orthology. The organism may not use every step.

Histidine biosynthesis, PRPP => histidine (module M00026, complete in this genome):
1. 5-Phospho-alpha-D-ribose 1-diphosphate <=> 1-(5-Phospho-D-ribosyl)-ATP. 1-(5-Phospho-D-ribosyl)-ATP + Diphosphate <=> ATP + 5-Phospho-alpha-D-ribose 1-diphosphate (R01071, EC 2.4.2.17). Catalysed by ATP phosphoribosyltransferase: hisG (HBH39_07565).
2. 1-(5-Phospho-D-ribosyl)-ATP <=> Phosphoribosyl-AMP. 1-(5-Phospho-D-ribosyl)-ATP + H2O <=> Phosphoribosyl-AMP + Diphosphate (R04035, EC 3.6.1.31). Catalysed by phosphoribosyl-AMP cyclohydrolase / phosphoribosyl-ATP pyrophosphohydrolase: HBH39_07600.
3. Phosphoribosyl-AMP <=> 5-(5-Phospho-D-ribosylaminoformimino)-1-(5-phosphoribosyl)-imidazole-4-carboxamide. Phosphoribosyl-AMP + H2O <=> 5-(5-Phospho-D-ribosylaminoformimino)-1-(5-phosphoribosyl)-imidazole-4-carboxamide (R04037, EC 3.5.4.19). Catalysed by phosphoribosyl-AMP cyclohydrolase / phosphoribosyl-ATP pyrophosphohydrolase: HBH39_07600.
4. 5-(5-Phospho-D-ribosylaminoformimino)-1-(5-phosphoribosyl)-imidazole-4-carboxamide <=> N-(5'-Phospho-D-1'-ribulosylformimino)-5-amino-1-(5''-phospho-D-ribosyl)-4-imidazolecarboxamide (R04640, EC 5.3.1.16). Catalysed by phosphoribosylformimino-5-aminoimidazole carboxamide ribotide isomerase: hisA (HBH39_07590).
5. N-(5'-Phospho-D-1'-ribulosylformimino)-5-amino-1-(5''-phospho-D-ribosyl)-4-imidazolecarboxamide <=> D-erythro-1-(Imidazol-4-yl)glycerol 3-phosphate. N-(5'-Phospho-D-1'-ribulosylformimino)-5-amino-1-(5''-phospho-D-ribosyl)-4-imidazolecarboxamide + L-Glutamine <=> D-erythro-1-(Imidazol-4-yl)glycerol 3-phosphate + 1-(5'-Phosphoribosyl)-5-amino-4-imidazolecarboxamide + L-Glutamate (R04558, EC 4.3.2.10). Catalysed by imidazole glycerol-phosphate synthase subunit HisF: hisF (HBH39_07595); imidazole glycerol-phosphate synthase subunit HisH: hisH (HBH39_07585).
6. D-erythro-1-(Imidazol-4-yl)glycerol 3-phosphate <=> 3-(Imidazol-4-yl)-2-oxopropyl phosphate. D-erythro-1-(Imidazol-4-yl)glycerol 3-phosphate <=> 3-(Imidazol-4-yl)-2-oxopropyl phosphate + H2O (R03457, EC 4.2.1.19). Catalysed by imidazoleglycerol-phosphate dehydratase / histidinol-phosphatase: hisB (HBH39_07580).
7. 3-(Imidazol-4-yl)-2-oxopropyl phosphate <=> L-Histidinol phosphate. L-Histidinol phosphate + 2-Oxoglutarate <=> 3-(Imidazol-4-yl)-2-oxopropyl phosphate + L-Glutamate (R03243, EC 2.6.1.9). Catalysed by histidinol-phosphate aminotransferase: HBH39_07575.
8. L-Histidinol phosphate <=> L-Histidinol. L-Histidinol phosphate + H2O <=> L-Histidinol + Orthophosphate (R03013, EC 3.1.3.15). Catalysed by imidazoleglycerol-phosphate dehydratase / histidinol-phosphatase: hisB.
9. L-Histidinol <=> L-Histidinal. L-Histidinol + NAD+ <=> L-Histidinal + NADH + H+ (R03012, EC 1.1.1.23). Catalysed by histidinol dehydrogenase: hisD (HBH39_07570).
10. L-Histidinal <=> L-Histidine. L-Histidinal + H2O + NAD+ <=> L-Histidine + NADH + H+ (R01163, EC 1.1.1.23). Catalysed by histidinol dehydrogenase: hisD.

Cobalamin biosynthesis, cobyrinate a,c-diamide => cobalamin (module M00122, complete in this genome):
1. Cob(II)yrinate a,c diamide <=> Adenosyl cobyrinate a,c diamide. 2 ATP + 2 Cob(II)yrinate a,c diamide + [Reduced NADPH---hemoprotein reductase] <=> 2 Triphosphate + 2 Adenosyl cobyrinate a,c diamide + [Oxidized NADPH---hemoprotein reductase] (R12184, EC 2.5.1.17). Catalysed by cob(I)alamin adenosyltransferase: cobO (HBH39_13670).
2. Adenosyl cobyrinate a,c diamide <=> Adenosyl cobyrinate hexaamide. Adenosyl cobyrinate a,c diamide + 4 L-Glutamine + 4 ATP + 4 H2O <=> Adenosyl cobyrinate hexaamide + 4 L-Glutamate + 4 Orthophosphate + 4 ADP (R05225, EC 6.3.5.10). Catalysed by adenosylcobyric acid synthase: HBH39_13675.
3. Adenosyl cobyrinate hexaamide <=> Adenosyl cobinamide. ATP + Adenosyl cobyrinate hexaamide + (R)-1-Aminopropan-2-ol <=> ADP + Orthophosphate + Adenosyl cobinamide (R07302, EC 6.3.1.10). Catalysed by adenosylcobinamide-phosphate synthase: HBH39_12825.
4. Adenosyl cobinamide <=> Adenosyl cobinamide phosphate. Adenosyl cobinamide + ATP <=> Adenosyl cobinamide phosphate + ADP (R05221, EC 2.7.1.156). Catalysed by adenosylcobinamide kinase / adenosylcobinamide-phosphate guanylyltransferase: cobU (HBH39_13680). Alternatively: Adenosyl cobinamide + GTP <=> Adenosyl cobinamide phosphate + GDP (R06558, EC 2.7.1.156). Catalysed by adenosylcobinamide kinase / adenosylcobinamide-phosphate guanylyltransferase: cobU.
* Alternative to steps 3-4: Adenosyl cobyrinate hexaamide <=> Adenosyl cobinamide phosphate. Adenosyl cobyrinate hexaamide + D-1-Aminopropan-2-ol O-phosphate + ATP <=> Adenosyl cobinamide phosphate + ADP + Orthophosphate (R06529, EC 6.3.1.10). Catalysed by adenosylcobinamide-phosphate synthase: HBH39_12825.
5. Adenosyl cobinamide phosphate <=> Adenosine-GDP-cobinamide. Adenosyl cobinamide phosphate + GTP <=> Adenosine-GDP-cobinamide + Diphosphate (R05222, EC 2.7.7.62). Catalysed by adenosylcobinamide kinase / adenosylcobinamide-phosphate guanylyltransferase: cobU.
6. New starting compound: Dimethylbenzimidazole <=> N1-(5-Phospho-alpha-D-ribosyl)-5,6-dimethylbenzimidazole. Nicotinate D-ribonucleotide + Dimethylbenzimidazole <=> Nicotinate + N1-(5-Phospho-alpha-D-ribosyl)-5,6-dimethylbenzimidazole + H+ (R04148, EC 2.4.2.21). Catalysed by nicotinate-nucleotide--dimethylbenzimidazole phosphoribosyltransferase: cobT (HBH39_13690).
7. N1-(5-Phospho-alpha-D-ribosyl)-5,6-dimethylbenzimidazole <=> alpha-Ribazole. N1-(5-Phospho-alpha-D-ribosyl)-5,6-dimethylbenzimidazole + H2O <=> alpha-Ribazole + Orthophosphate (R04594, EC 3.1.3.73). Catalysed by alpha-ribazole phosphatase: HBH39_13705.
8. Adenosine-GDP-cobinamide + alpha-Ribazole <=> Cobamide coenzyme. Cobamide coenzyme + GMP <=> Adenosine-GDP-cobinamide + alpha-Ribazole (R05223, EC 2.7.8.26). Catalysed by adenosylcobinamide-GDP ribazoletransferase: HBH39_13685.

Riboflavin biosynthesis, plants and bacteria, GTP => riboflavin/FMN/FAD (module M00125, complete in this genome):
1. GTP <=> 2,5-Diamino-6-(5-phospho-D-ribosylamino)pyrimidin-4(3H)-one. GTP + 4 H2O <=> Formate + 2,5-Diamino-6-(5-phospho-D-ribosylamino)pyrimidin-4(3H)-one + 2 Orthophosphate (R00425, EC 3.5.4.25). Catalysed by GTP cyclohydrolase II: ribA (HBH39_06920); 3,4-dihydroxy 2-butanone 4-phosphate synthase / GTP cyclohydrolase II: ribB (HBH39_04325).
2. 2,5-Diamino-6-(5-phospho-D-ribosylamino)pyrimidin-4(3H)-one <=> 5-Amino-6-(5'-phosphoribosylamino)uracil. 2,5-Diamino-6-(5-phospho-D-ribosylamino)pyrimidin-4(3H)-one + H2O <=> 5-Amino-6-(5'-phosphoribosylamino)uracil + Ammonia (R03459, EC 3.5.4.26). Catalysed by diaminohydroxyphosphoribosylaminopyrimidine deaminase / 5-amino-6-(5-phosphoribosylamino)uracil reductase: ribD (HBH39_04315).
3. 5-Amino-6-(5'-phosphoribosylamino)uracil <=> 5-Amino-6-(5'-phospho-D-ribitylamino)uracil. 5-Amino-6-(5'-phospho-D-ribitylamino)uracil + NADP+ <=> 5-Amino-6-(5'-phosphoribosylamino)uracil + NADPH + H+ (R03458, EC 1.1.1.193). Catalysed by diaminohydroxyphosphoribosylaminopyrimidine deaminase / 5-amino-6-(5-phosphoribosylamino)uracil reductase: ribD.
4. 5-Amino-6-(5'-phospho-D-ribitylamino)uracil <=> 5-Amino-6-(1-D-ribitylamino)uracil. 5-Amino-6-(5'-phospho-D-ribitylamino)uracil + H2O <=> 5-Amino-6-(1-D-ribitylamino)uracil + Orthophosphate (R07280, EC 3.1.3.104). Catalysed by FMN hydrolase / 5-amino-6-(5-phospho-D-ribitylamino)uracil phosphatase: HBH39_15740.
5. New starting compound: D-Ribulose 5-phosphate <=> L-3,4-Dihydroxybutan-2-one 4-phosphate. D-Ribulose 5-phosphate <=> L-3,4-Dihydroxybutan-2-one 4-phosphate + Formate (R07281, EC 4.1.99.12). Catalysed by 3,4-dihydroxy 2-butanone 4-phosphate synthase / GTP cyclohydrolase II: ribB.
6. 5-Amino-6-(1-D-ribitylamino)uracil + L-3,4-Dihydroxybutan-2-one 4-phosphate <=> 6,7-Dimethyl-8-(D-ribityl)lumazine. 5-Amino-6-(1-D-ribitylamino)uracil + L-3,4-Dihydroxybutan-2-one 4-phosphate <=> 6,7-Dimethyl-8-(D-ribityl)lumazine + 2 H2O + Orthophosphate (R04457, EC 2.5.1.78). Catalysed by 6,7-dimethyl-8-ribityllumazine synthase: ribE (HBH39_04330).
7. 6,7-Dimethyl-8-(D-ribityl)lumazine <=> Riboflavin. 2 6,7-Dimethyl-8-(D-ribityl)lumazine <=> Riboflavin + 5-Amino-6-(1-D-ribitylamino)uracil (R00066, EC 2.5.1.9). Catalysed by riboflavin synthase: HBH39_04320, HBH39_07625.
8. Riboflavin <=> FMN. ATP + Riboflavin <=> ADP + FMN (R00549, EC 2.7.1.26). Catalysed by riboflavin kinase / FMN adenylyltransferase: ribF (HBH39_12510).
9. FMN <=> FAD. ATP + FMN <=> Diphosphate + FAD (R00161, EC 2.7.7.2). Catalysed by riboflavin kinase / FMN adenylyltransferase: ribF.

Leucine degradation, leucine => acetoacetate + acetyl-CoA (module M00036, complete in this genome):
1. L-Leucine <=> 4-Methyl-2-oxopentanoate. L-Leucine + 2-Oxoglutarate <=> 4-Methyl-2-oxopentanoate + L-Glutamate (R01090, EC 2.6.1.42). Catalysed by branched-chain amino acid aminotransferase: HBH39_16005.
2. 4-Methyl-2-oxopentanoate + Enzyme N6-(lipoyl)lysine => [Dihydrolipoyllysine-residue (2-methylpropanoyl)transferase] S-(3-methylbutanoyl)dihydrolipoyllysine. 4-Methyl-2-oxopentanoate + Thiamin diphosphate <=> 3-Methyl-1-hydroxybutyl-ThPP + CO2 (R07601, EC 1.2.4.4). Catalysed by 2-oxoisovalerate dehydrogenase E1 component subunit alpha: HBH39_08380; 2-oxoisovalerate dehydrogenase E1 component subunit beta: HBH39_08385; 2-oxoisovalerate dehydrogenase E1 component: HBH39_18205. Then: 3-Methyl-1-hydroxybutyl-ThPP + Enzyme N6-(lipoyl)lysine <=> [Dihydrolipoyllysine-residue (2-methylpropanoyl)transferase] S-(3-methylbutanoyl)dihydrolipoyllysine + Thiamin diphosphate (R07602, EC 1.2.4.4). Catalysed by 2-oxoisovalerate dehydrogenase E1 component subunit alpha: HBH39_08380; 2-oxoisovalerate dehydrogenase E1 component subunit beta: HBH39_08385; 2-oxoisovalerate dehydrogenase E1 component: HBH39_18205.
3. [Dihydrolipoyllysine-residue (2-methylpropanoyl)transferase] S-(3-methylbutanoyl)dihydrolipoyllysine <=> 3-Methylbutanoyl-CoA + Enzyme N6-(dihydrolipoyl)lysine. 3-Methylbutanoyl-CoA + Enzyme N6-(dihydrolipoyl)lysine <=> CoA + [Dihydrolipoyllysine-residue (2-methylpropanoyl)transferase] S-(3-methylbutanoyl)dihydrolipoyllysine (R04097, EC 2.3.1.168). Catalysed by 2-oxoisovalerate dehydrogenase E2 component (dihydrolipoyl transacylase): HBH39_08390.
4. Enzyme N6-(dihydrolipoyl)lysine <=> Enzyme N6-(lipoyl)lysine. Reaction R07618 (lpdA), as in step 6 of module M00009.
5. From the product of step 3: 3-Methylbutanoyl-CoA <=> 3-Methylcrotonyl-CoA. 3-Methylbutanoyl-CoA + FAD <=> 3-Methylcrotonyl-CoA + FADH2 (R04095, EC 1.3.8.4, 1.3.8.7). Catalysed by acyl-CoA dehydrogenase: HBH39_08980; isovaleryl-CoA dehydrogenase: HBH39_05735.
6. 3-Methylcrotonyl-CoA <=> 3-Methylglutaconyl-CoA. ATP + 3-Methylcrotonyl-CoA + HCO3- <=> ADP + Orthophosphate + 3-Methylglutaconyl-CoA (R04138, EC 6.4.1.4). Catalysed by 3-methylcrotonyl-CoA carboxylase alpha subunit: HBH39_05720; 3-methylcrotonyl-CoA carboxylase beta subunit: HBH39_05730.
7. 3-Methylglutaconyl-CoA <=> (S)-3-Hydroxy-3-methylglutaryl-CoA. (S)-3-Hydroxy-3-methylglutaryl-CoA <=> 3-Methylglutaconyl-CoA + H2O (R02085, EC 4.2.1.18). Catalysed by methylglutaconyl-CoA hydratase: HBH39_05725.
8. (S)-3-Hydroxy-3-methylglutaryl-CoA <=> Acetoacetate. (S)-3-Hydroxy-3-methylglutaryl-CoA <=> Acetyl-CoA + Acetoacetate (R01360, EC 4.1.3.4). Catalysed by hydroxymethylglutaryl-CoA lyase: HBH39_05715.

Ubiquinone biosynthesis, prokaryotes, chorismate (+ polyprenyl-PP) => ubiquinol (module M00117, complete in this genome):
1. Chorismate <=> 4-Hydroxybenzoate. 4-Hydroxybenzoate + Pyruvate <=> Chorismate (R01302, EC 4.1.3.40). Catalysed by chorismate lyase: HBH39_00250.
2. 4-Hydroxybenzoate + all-trans-Polyprenyl diphosphate <=> 4-Hydroxy-3-polyprenylbenzoate. all-trans-Polyprenyl diphosphate + 4-Hydroxybenzoate <=> 4-Hydroxy-3-polyprenylbenzoate + Diphosphate (R05000, EC 2.5.1.39). Catalysed by 4-hydroxybenzoate polyprenyltransferase: ubiA (HBH39_02395).
3. 4-Hydroxy-3-polyprenylbenzoate <=> 2-Polyprenylphenol. 2-Polyprenylphenol + CO2 <=> 4-Hydroxy-3-polyprenylbenzoate (R04985, EC 4.1.1.98). Catalysed by 4-hydroxy-3-polyprenylbenzoate decarboxylase: ubiD (HBH39_02415); flavin prenyltransferase: HBH39_03550.
4. 2-Polyprenylphenol <=> 2-Polyprenyl-6-hydroxyphenol. 2-Polyprenylphenol + NADPH + H+ + Oxygen <=> 2-Polyprenyl-6-hydroxyphenol + NADP+ + H2O (R08768, EC 1.14.13.240). Catalysed by 2-polyprenylphenol 6-hydroxylase: HBH39_15125.
5. 2-Polyprenyl-6-hydroxyphenol <=> 2-Polyprenyl-6-methoxyphenol. 2-Polyprenyl-6-hydroxyphenol + S-Adenosyl-L-methionine <=> 2-Polyprenyl-6-methoxyphenol + S-Adenosyl-L-homocysteine (R08769, EC 2.1.1.222). Catalysed by 2-polyprenyl-6-hydroxyphenyl methylase / 3-demethylubiquinone-9 3-methyltransferase: ubiG (HBH39_09125).
6. 2-Polyprenyl-6-methoxyphenol <=> 2-Methoxy-6-all-trans-polyprenyl-1,4-benzoquinol. 2-Polyprenyl-6-methoxyphenol + Oxygen <=> 2-Methoxy-6-all-trans-polyprenyl-1,4-benzoquinol + H2O (R12658, EC 1.14.13.-). Catalysed by 2-octaprenyl-6-methoxyphenol hydroxylase: ubiH (HBH39_15130).
7. 2-Methoxy-6-all-trans-polyprenyl-1,4-benzoquinol <=> 5-Methoxy-2-methyl-3-(all-trans-polyprenyl)benzene-1,4-diol. S-Adenosyl-L-methionine + 2-Methoxy-6-all-trans-polyprenyl-1,4-benzoquinol <=> S-Adenosyl-L-homocysteine + 5-Methoxy-2-methyl-3-(all-trans-polyprenyl)benzene-1,4-diol (R09737, EC 2.1.1.201). Catalysed by demethylmenaquinone methyltransferase / 2-methoxy-6-polyprenyl-1,4-benzoquinol methylase: ubiE (HBH39_02205).
8. 5-Methoxy-2-methyl-3-(all-trans-polyprenyl)benzene-1,4-diol <=> 3-Demethylubiquinol. 5-Methoxy-2-methyl-3-(all-trans-polyprenyl)benzene-1,4-diol + Reduced acceptor + Oxygen <=> 3-Demethylubiquinol + Acceptor + H2O (R12067, EC 1.14.99.60). Catalysed by 3-demethoxyubiquinol 3-hydroxylase: ubiF (HBH39_13960).
9. 3-Demethylubiquinol <=> Ubiquinol. S-Adenosyl-L-methionine + 3-Demethylubiquinol <=> S-Adenosyl-L-homocysteine + Ubiquinol (R12657, EC 2.1.1.64). Catalysed by 2-polyprenyl-6-hydroxyphenyl methylase / 3-demethylubiquinone-9 3-methyltransferase: ubiG.

Methionine biosynthesis, aspartate => homoserine => methionine (module M00017, complete in this genome):
1. L-Aspartate <=> 4-Phospho-L-aspartate. ATP + L-Aspartate <=> ADP + 4-Phospho-L-aspartate (R00480, EC 2.7.2.4). Catalysed by aspartate kinase: lysC (HBH39_02940); bifunctional aspartokinase / homoserine dehydrogenase 1: thrA (HBH39_12585); bifunctional aspartokinase / homoserine dehydrogenase 2: HBH39_15590.
2. 4-Phospho-L-aspartate <=> L-Aspartate 4-semialdehyde. L-Aspartate 4-semialdehyde + Orthophosphate + NADP+ <=> 4-Phospho-L-aspartate + NADPH + H+ (R02291, EC 1.2.1.11). Catalysed by aspartate-semialdehyde dehydrogenase: HBH39_06320.
3. L-Aspartate 4-semialdehyde <=> L-Homoserine. L-Homoserine + NAD+ <=> L-Aspartate 4-semialdehyde + NADH + H+ (R01773, EC 1.1.1.3). Catalysed by bifunctional aspartokinase / homoserine dehydrogenase 1: thrA; bifunctional aspartokinase / homoserine dehydrogenase 2: HBH39_15590. Alternatively: L-Homoserine + NADP+ <=> L-Aspartate 4-semialdehyde + NADPH + H+ (R01775, EC 1.1.1.3). Catalysed by bifunctional aspartokinase / homoserine dehydrogenase 1: thrA; bifunctional aspartokinase / homoserine dehydrogenase 2: HBH39_15590.
4. L-Homoserine <=> O-Succinyl-L-homoserine. Succinyl-CoA + L-Homoserine <=> CoA + O-Succinyl-L-homoserine (R01777, EC 2.3.1.46). Catalysed by homoserine O-succinyltransferase/O-acetyltransferase: metA (HBH39_10890).
5. O-Succinyl-L-homoserine <=> L-Cystathionine. O-Succinyl-L-homoserine + L-Cysteine <=> L-Cystathionine + Succinate (R03260, EC 2.5.1.48). Catalysed by cystathionine gamma-synthase: metB (HBH39_15595).
6. From the product of step 3: L-Homoserine <=> O-Phospho-L-homoserine. ATP + L-Homoserine <=> ADP + O-Phospho-L-homoserine (R01771, EC 2.7.1.39). Catalysed by homoserine kinase: thrB (HBH39_12580).
7. O-Phospho-L-homoserine <=> L-Cystathionine. Reaction R13363. No gene is listed for this step.
8. L-Cystathionine <=> L-Homocysteine. L-Cystathionine + H2O <=> L-Homocysteine + Ammonia + Pyruvate (R01286, EC 4.4.1.13). Catalysed by cysteine-S-conjugate beta-lyase: HBH39_10215.
9. L-Homocysteine <=> L-Methionine. 5-Methyltetrahydrofolate + L-Homocysteine <=> Tetrahydrofolate + L-Methionine (R00946, EC 2.1.1.13). Catalysed by 5-methyltetrahydrofolate--homocysteine methyltransferase: metH (HBH39_13710).

Deoxyribonucleotide biosynthesis, ADP/GDP/CDP/UDP => dATP/dGTP/dCTP/dUTP (module M00053, complete in this genome):
1. ADP <=> dADP. dADP + Thioredoxin disulfide + H2O <=> Thioredoxin + ADP (R02017, EC 1.17.4.1). Catalysed by ribonucleoside-diphosphate reductase alpha chain: nrdA (HBH39_09135); ribonucleoside-diphosphate reductase beta chain: nrdB (HBH39_09140).
2. dADP <=> dATP. ATP + dADP <=> ADP + dATP (R01137, EC 2.7.4.6). Catalysed by nucleoside-diphosphate kinase: ndk (HBH39_07010).
3. New starting compound: GDP <=> dGDP. dGDP + Thioredoxin disulfide + H2O <=> GDP + Thioredoxin (R02019, EC 1.17.4.1). Catalysed by ribonucleoside-diphosphate reductase alpha chain: nrdA; ribonucleoside-diphosphate reductase beta chain: nrdB.
4. dGDP <=> dGTP. ATP + dGDP <=> ADP + dGTP (R01857, EC 2.7.4.6). Catalysed by nucleoside-diphosphate kinase: ndk.
5. New starting compound: CDP <=> dCDP. dCDP + Thioredoxin disulfide + H2O <=> Thioredoxin + CDP (R02024, EC 1.17.4.1). Catalysed by ribonucleoside-diphosphate reductase alpha chain: nrdA; ribonucleoside-diphosphate reductase beta chain: nrdB.
6. dCDP <=> dCTP. ATP + dCDP <=> ADP + dCTP (R02326, EC 2.7.4.6). Catalysed by nucleoside-diphosphate kinase: ndk.
7. New starting compound: UDP <=> dUDP. dUDP + Thioredoxin disulfide + H2O <=> Thioredoxin + UDP (R02018, EC 1.17.4.1). Catalysed by ribonucleoside-diphosphate reductase alpha chain: nrdA; ribonucleoside-diphosphate reductase beta chain: nrdB.
8. dUDP <=> dUTP. ATP + dUDP <=> ADP + dUTP (R02331, EC 2.7.4.6). Catalysed by nucleoside-diphosphate kinase: ndk.

Gluconeogenesis, oxaloacetate => fructose-6P (module M00003, complete in this genome):
1. Oxaloacetate <=> Phosphoenolpyruvate. ATP + Oxaloacetate <=> ADP + Phosphoenolpyruvate + CO2 (R00341, EC 4.1.1.49). Catalysed by phosphoenolpyruvate carboxykinase (ATP): HBH39_00490.
2. Phosphoenolpyruvate <=> 2-Phospho-D-glycerate. 2-Phospho-D-glycerate <=> Phosphoenolpyruvate + H2O (R00658, EC 4.2.1.11). Catalysed by enolase 1/2/3: eno (HBH39_04385).
3. 2-Phospho-D-glycerate <=> 3-Phospho-D-glycerate (R01518, EC 5.4.2.12). Catalysed by 2,3-bisphosphoglycerate-independent phosphoglycerate mutase: HBH39_17250.
4. 3-Phospho-D-glycerate <=> 3-Phospho-D-glyceroyl phosphate. ATP + 3-Phospho-D-glycerate <=> ADP + 3-Phospho-D-glyceroyl phosphate (R01512, EC 2.7.2.3). Catalysed by phosphoglycerate kinase: HBH39_14425.
5. 3-Phospho-D-glyceroyl phosphate <=> D-Glyceraldehyde 3-phosphate. D-Glyceraldehyde 3-phosphate + Orthophosphate + NAD+ <=> 3-Phospho-D-glyceroyl phosphate + NADH + H+ (R01061, EC 1.2.1.12). Catalysed by glyceraldehyde 3-phosphate dehydrogenase (phosphorylating): gap (HBH39_07970), HBH39_07980.
6. D-Glyceraldehyde 3-phosphate <=> Glycerone phosphate (R01015, EC 5.3.1.1). Catalysed by triosephosphate isomerase (TIM): HBH39_04110.
7. Glycerone phosphate + D-Glyceraldehyde 3-phosphate <=> D-Fructose 1,6-bisphosphate. D-Fructose 1,6-bisphosphate <=> Glycerone phosphate + D-Glyceraldehyde 3-phosphate (R01068, EC 4.1.2.13). Catalysed by fructose-bisphosphate aldolase, class II: HBH39_14420.
8. D-Fructose 1,6-bisphosphate <=> D-Fructose 6-phosphate. D-Fructose 1,6-bisphosphate + H2O <=> D-Fructose 6-phosphate + Orthophosphate (R00762, EC 3.1.3.11). Catalysed by fructose-1,6-bisphosphatase I: HBH39_02660.

Ubiquinone biosynthesis, O2-independent, prokaryotes, chorismate (+ polyprenyl-PP) => ubiquinol (module M00989, complete in this genome):
1. Chorismate <=> 4-Hydroxybenzoate. Reaction R01302 (HBH39_00250), as in step 1 of module M00117.
2. 4-Hydroxybenzoate + all-trans-Polyprenyl diphosphate <=> 4-Hydroxy-3-polyprenylbenzoate. Reaction R05000 (ubiA), as in step 2 of module M00117.
3. 4-Hydroxy-3-polyprenylbenzoate <=> 2-Polyprenylphenol. Reaction R04985 (ubiD, HBH39_03550), as in step 3 of module M00117.
4. 2-Polyprenylphenol <=> 2-Polyprenyl-6-hydroxyphenol. 2-Polyprenylphenol + Prephenate + Acceptor <=> 2-Polyprenyl-6-hydroxyphenol + Phenylpyruvate + CO2 + Reduced acceptor (R13439, EC 1.97.1.15). Catalysed by 2-(all-trans-polyprenyl)phenol 6-hydroxylase (prephenate) UbiU: HBH39_04255; 2-(all-trans-polyprenyl)phenol 6-hydroxylase (prephenate) UbiV: HBH39_04250.
5. 2-Polyprenyl-6-hydroxyphenol <=> 2-Polyprenyl-6-methoxyphenol. Reaction R08769 (ubiG), as in step 5 of module M00117.
6. 2-Polyprenyl-6-methoxyphenol <=> 2-Methoxy-6-all-trans-polyprenyl-1,4-benzoquinol. 2-Polyprenyl-6-methoxyphenol + Prephenate + Acceptor <=> 2-Methoxy-6-all-trans-polyprenyl-1,4-benzoquinol + Phenylpyruvate + CO2 + Reduced acceptor (R13440, EC 1.97.1.15). Catalysed by 2-(all-trans-polyprenyl)phenol 6-hydroxylase (prephenate) UbiU: HBH39_04255; 2-(all-trans-polyprenyl)phenol 6-hydroxylase (prephenate) UbiV: HBH39_04250.
7. 2-Methoxy-6-all-trans-polyprenyl-1,4-benzoquinol <=> 5-Methoxy-2-methyl-3-(all-trans-polyprenyl)benzene-1,4-diol. Reaction R09737 (ubiE), as in step 7 of module M00117.
8. 5-Methoxy-2-methyl-3-(all-trans-polyprenyl)benzene-1,4-diol <=> 3-Demethylubiquinol. 5-Methoxy-2-methyl-3-(all-trans-polyprenyl)benzene-1,4-diol + Prephenate + Acceptor <=> 3-Demethylubiquinol + Phenylpyruvate + CO2 + Reduced acceptor (R13441, EC 1.97.1.15). Catalysed by 2-(all-trans-polyprenyl)phenol 6-hydroxylase (prephenate) UbiU: HBH39_04255; 2-(all-trans-polyprenyl)phenol 6-hydroxylase (prephenate) UbiV: HBH39_04250.
9. 3-Demethylubiquinol <=> Ubiquinol. Reaction R12657 (ubiG), as in step 9 of module M00117.

Methylcitrate cycle (module M00982, complete in this genome):
1. Oxaloacetate + Propanoyl-CoA <=> 2-Methylcitrate. 2-Methylcitrate + CoA <=> Propanoyl-CoA + Oxaloacetate + H2O (R00931, EC 2.3.3.5). Catalysed by 2-methylcitrate synthase: prpC.
2. 2-Methylcitrate <=> 2-Methyl-trans-aconitate. 2-Methylcitrate <=> 2-Methyl-trans-aconitate + H2O (R11263, EC 4.2.1.117). Catalysed by 2-methylcitrate dehydratase (2-methyl-trans-aconitate forming): acnD (HBH39_08135).
3. 2-Methyl-trans-aconitate <=> (Z)-But-2-ene-1,2,3-tricarboxylate (R11264, EC 5.3.3.-). Catalysed by 2-methylaconitate isomerase: prpF (HBH39_08140).
4. (Z)-But-2-ene-1,2,3-tricarboxylate <=> (2S,3R)-3-Hydroxybutane-1,2,3-tricarboxylate. (2S,3R)-3-Hydroxybutane-1,2,3-tricarboxylate <=> (Z)-But-2-ene-1,2,3-tricarboxylate + H2O (R04425, EC 4.2.1.99). Catalysed by aconitate hydratase 2 / 2-methylisocitrate dehydratase: acnB.
5. (2S,3R)-3-Hydroxybutane-1,2,3-tricarboxylate <=> Succinate. (2S,3R)-3-Hydroxybutane-1,2,3-tricarboxylate <=> Pyruvate + Succinate (R00409, EC 4.1.3.30). Catalysed by isocitrate/methylisocitrate lyase: aceA (HBH39_04695); methylisocitrate lyase: prpB (HBH39_08125).
6. Succinate <=> Fumarate. Reaction R02164 (HBH39_02115, sdhA, HBH39_10050, sdhC, sdhD, HBH39_02120, HBH39_02110), as in step 8 of module M00009.
7. Fumarate <=> (S)-Malate. Reaction R01082 (HBH39_08560), as in step 9 of module M00009.
8. (S)-Malate <=> Oxaloacetate. Reaction R00342 (mdh), as in step 10 of module M00009.

Pyridoxal phosphate biosynthesis, erythrose-4P => pyridoxal-P (module M00124, complete in this genome):
1. D-Erythrose 4-phosphate <=> 4-Phospho-D-erythronate. D-Erythrose 4-phosphate + NAD+ + H2O <=> 4-Phospho-D-erythronate + NADH + H+ (R01825, EC 1.2.1.72). Catalysed by D-erythrose 4-phosphate dehydrogenase: epd (HBH39_14430).
2. 4-Phospho-D-erythronate <=> 2-Oxo-3-hydroxy-4-phosphobutanoate. 4-Phospho-D-erythronate + NAD+ <=> 2-Oxo-3-hydroxy-4-phosphobutanoate + NADH + H+ (R04210, EC 1.1.1.290). Catalysed by erythronate-4-phosphate dehydrogenase: pdxB (HBH39_06315).
3. 2-Oxo-3-hydroxy-4-phosphobutanoate <=> O-Phospho-4-hydroxy-L-threonine. O-Phospho-4-hydroxy-L-threonine + 2-Oxoglutarate <=> 2-Oxo-3-hydroxy-4-phosphobutanoate + L-Glutamate (R05085, EC 2.6.1.52). Catalysed by phosphoserine aminotransferase: serC (HBH39_09115).
4. O-Phospho-4-hydroxy-L-threonine <=> 2-Amino-3-oxo-4-phosphonooxybutyrate. O-Phospho-4-hydroxy-L-threonine + NAD+ <=> 2-Amino-3-oxo-4-phosphonooxybutyrate + NADH + H+ (R05681, EC 1.1.1.262). Catalysed by 4-hydroxythreonine-4-phosphate dehydrogenase: pdxA (HBH39_03915).
5. 2-Amino-3-oxo-4-phosphonooxybutyrate <=> 3-Amino-2-oxopropyl phosphate. 2-Amino-3-oxo-4-phosphonooxybutyrate <=> 3-Amino-2-oxopropyl phosphate + CO2 (R07406, EC 1.1.1.262). Catalysed by 4-hydroxythreonine-4-phosphate dehydrogenase: pdxA.
6. 3-Amino-2-oxopropyl phosphate <=> Pyridoxine phosphate. 3-Amino-2-oxopropyl phosphate + 1-Deoxy-D-xylulose 5-phosphate <=> Pyridoxine phosphate + Orthophosphate + 2 H2O (R05838, EC 2.6.99.2). Catalysed by pyridoxine 5-phosphate synthase: pdxJ (HBH39_12685).
7. Pyridoxine phosphate <=> Pyridoxal phosphate. Pyridoxine phosphate + Oxygen <=> Hydrogen peroxide + Pyridoxal phosphate (R00278, EC 1.4.3.5). Catalysed by pyridoxamine 5'-phosphate oxidase: pdxH (HBH39_07500).

UDP-MurNAc biosynthesis, Fru-6P => UDP-MurNAc (module M00995, complete in this genome):
1. D-Fructose 6-phosphate <=> D-Glucosamine 6-phosphate. L-Glutamine + D-Fructose 6-phosphate <=> L-Glutamate + D-Glucosamine 6-phosphate (R00768, EC 2.6.1.16). Catalysed by glutamine---fructose-6-phosphate transaminase (isomerizing): HBH39_12405, glmS (HBH39_17395).
2. D-Glucosamine 6-phosphate <=> alpha-D-Glucosamine 1-phosphate. alpha-D-Glucosamine 1-phosphate <=> D-Glucosamine 6-phosphate (R02060, EC 5.4.2.10). Catalysed by phosphoglucosamine mutase: glmM (HBH39_04105), glmM (HBH39_12205).
3. alpha-D-Glucosamine 1-phosphate <=> N-Acetyl-alpha-D-glucosamine 1-phosphate. Acetyl-CoA + alpha-D-Glucosamine 1-phosphate <=> CoA + N-Acetyl-alpha-D-glucosamine 1-phosphate (R05332, EC 2.3.1.157). Catalysed by bifunctional UDP-N-acetylglucosamine pyrophosphorylase / glucosamine-1-phosphate N-acetyltransferase: glmU (HBH39_17410).
4. N-Acetyl-alpha-D-glucosamine 1-phosphate <=> UDP-N-acetyl-alpha-D-glucosamine. UTP + N-Acetyl-alpha-D-glucosamine 1-phosphate <=> Diphosphate + UDP-N-acetyl-alpha-D-glucosamine (R00416, EC 2.7.7.23). Catalysed by bifunctional UDP-N-acetylglucosamine pyrophosphorylase / glucosamine-1-phosphate N-acetyltransferase: glmU.
5. UDP-N-acetyl-alpha-D-glucosamine <=> UDP-N-acetyl-3-(1-carboxyvinyl)-D-glucosamine. Phosphoenolpyruvate + UDP-N-acetyl-alpha-D-glucosamine <=> UDP-N-acetyl-3-(1-carboxyvinyl)-D-glucosamine + Orthophosphate (R00660, EC 2.5.1.7). Catalysed by UDP-N-acetylglucosamine 1-carboxyvinyltransferase: murA (HBH39_02550).
6. UDP-N-acetyl-3-(1-carboxyvinyl)-D-glucosamine <=> UDP-N-acetylmuramate. UDP-N-acetylmuramate + NAD+ <=> UDP-N-acetyl-3-(1-carboxyvinyl)-D-glucosamine + NADH + H+ (R03191, EC 1.3.1.98). Catalysed by UDP-N-acetylmuramate dehydrogenase: murB (HBH39_00650). Alternatively: UDP-N-acetylmuramate + NADP+ <=> UDP-N-acetyl-3-(1-carboxyvinyl)-D-glucosamine + NADPH + H+ (R03192, EC 1.3.1.98). Catalysed by UDP-N-acetylmuramate dehydrogenase: murB.

Tryptophan biosynthesis, chorismate => tryptophan (module M00023, complete in this genome):
1. Chorismate <=> Anthranilate. Chorismate + Ammonia <=> Anthranilate + Pyruvate + H2O (R00985, EC 4.1.3.27). Catalysed by anthranilate synthase component I: HBH39_06650; anthranilate synthase component II: HBH39_06645. Alternatively: Chorismate + L-Glutamine <=> Anthranilate + Pyruvate + L-Glutamate (R00986, EC 4.1.3.27). Catalysed by anthranilate synthase component I: HBH39_06650; anthranilate synthase component II: HBH39_06645.
2. Anthranilate <=> N-(5-Phospho-D-ribosyl)anthranilate. N-(5-Phospho-D-ribosyl)anthranilate + Diphosphate <=> Anthranilate + 5-Phospho-alpha-D-ribose 1-diphosphate (R01073, EC 2.4.2.18). Catalysed by anthranilate phosphoribosyltransferase: trpD (HBH39_06640).
3. N-(5-Phospho-D-ribosyl)anthranilate <=> 1-(2-Carboxyphenylamino)-1-deoxy-D-ribulose 5-phosphate (R03509, EC 5.3.1.24). Catalysed by indole-3-glycerol phosphate synthase / phosphoribosylanthranilate isomerase: trpCF (HBH39_06635).
4. 1-(2-Carboxyphenylamino)-1-deoxy-D-ribulose 5-phosphate <=> Indoleglycerol phosphate. 1-(2-Carboxyphenylamino)-1-deoxy-D-ribulose 5-phosphate <=> Indoleglycerol phosphate + CO2 + H2O (R03508, EC 4.1.1.48). Catalysed by indole-3-glycerol phosphate synthase / phosphoribosylanthranilate isomerase: trpCF.
5. Indoleglycerol phosphate <=> L-Tryptophan. L-Serine + Indoleglycerol phosphate <=> L-Tryptophan + D-Glyceraldehyde 3-phosphate + H2O (R02722, EC 4.2.1.20). Catalysed by tryptophan synthase alpha chain: trpA (HBH39_06625); tryptophan synthase beta chain: trpB (HBH39_06630).

Glyoxylate cycle (module M00012, complete in this genome):
1. Acetyl-CoA + Oxaloacetate <=> Citrate. Reaction R00351 (HBH39_10070, prpC), as in step 1 of module M00009.
2. Citrate <=> cis-Aconitate. Reaction R01325 (acnB), as in step 2 of module M00009.
3. cis-Aconitate <=> Isocitrate. Reaction R01900 (acnB), as in step 2 of module M00009.
4. Isocitrate <=> Glyoxylate. Isocitrate <=> Succinate + Glyoxylate (R00479, EC 4.1.3.1). Catalysed by isocitrate/methylisocitrate lyase: aceA.
5. Acetyl-CoA + Glyoxylate <=> (S)-Malate. (S)-Malate + CoA <=> Acetyl-CoA + H2O + Glyoxylate (R00472, EC 2.3.3.9). Catalysed by malate synthase: HBH39_04690.
6. (S)-Malate <=> Oxaloacetate. Reaction R00342 (mdh), as in step 10 of module M00009.

Pyrimidine deoxyribonucleotide biosynthesis, UDP => dTTP (module M00938, complete in this genome):
1. UDP <=> dUDP. Reaction R02018 (nrdA, nrdB), as in step 7 of module M00053.
2. dUDP <=> dUTP. Reaction R02331 (ndk), as in step 8 of module M00053.
3. dUTP <=> dUMP. dUTP + H2O <=> dUMP + Diphosphate (R02100, EC 3.6.1.23). Catalysed by dUTP diphosphatase: dut (HBH39_01175).
4. dUMP <=> dTMP. dUMP + 5,10-Methylenetetrahydrofolate <=> Dihydrofolate + dTMP (R02101, EC 2.1.1.45). Catalysed by thymidylate synthase: HBH39_12765.
5. dTMP <=> dTDP. ATP + dTMP <=> ADP + dTDP (R02094, EC 2.7.4.9). Catalysed by dTMP kinase: HBH39_09700.
6. dTDP <=> dTTP. ATP + dTDP <=> ADP + dTTP (R02093, EC 2.7.4.6). Catalysed by nucleoside-diphosphate kinase: ndk.

Pyrimidine ribonucleotide biosynthesis, UMP => UDP/UTP,CDP/CTP (module M00052, complete in this genome):
1. UMP <=> UDP. ATP + UMP <=> ADP + UDP (R00158, EC 2.7.4.22). Catalysed by uridylate kinase: pyrH (HBH39_11010).
2. UDP <=> UTP. ATP + UDP <=> ADP + UTP (R00156, EC 2.7.4.6). Catalysed by nucleoside-diphosphate kinase: ndk.
3. UTP <=> CTP. ATP + UTP + Ammonia <=> ADP + Orthophosphate + CTP (R00571, EC 6.3.4.2). Catalysed by CTP synthase: HBH39_04380. Alternatively: ATP + UTP + L-Glutamine + H2O <=> ADP + Orthophosphate + CTP + L-Glutamate (R00573, EC 6.3.4.2). Catalysed by CTP synthase: HBH39_04380.
4. CTP <=> CDP. ATP + CDP <=> ADP + CTP (R00570, EC 2.7.4.6). Catalysed by nucleoside-diphosphate kinase: ndk.

Pentose phosphate pathway, oxidative phase, glucose-6P => ribulose-5P (module M00006, complete in this genome):
1. beta-D-Glucose 6-phosphate <=> D-Glucono-1,5-lactone 6-phosphate. beta-D-Glucose 6-phosphate + NADP+ <=> D-Glucono-1,5-lactone 6-phosphate + NADPH + H+ (R02736, EC 1.1.1.363, 1.1.1.49). Catalysed by glucose-6-phosphate 1-dehydrogenase: zwf (HBH39_08525). Alternatively: beta-D-Glucose 6-phosphate + NAD+ <=> D-Glucono-1,5-lactone 6-phosphate + NADH + H+ (R10907, EC 1.1.1.363). Catalysed by glucose-6-phosphate 1-dehydrogenase: zwf.
2. D-Glucono-1,5-lactone 6-phosphate <=> 6-Phospho-D-gluconate. D-Glucono-1,5-lactone 6-phosphate + H2O <=> 6-Phospho-D-gluconate (R02035, EC 3.1.1.31). Catalysed by 6-phosphogluconolactonase: pgl (HBH39_08530).
3. 6-Phospho-D-gluconate <=> D-Ribulose 5-phosphate. 6-Phospho-D-gluconate + NADP+ <=> D-Ribulose 5-phosphate + CO2 + NADPH + H+ (R01528, EC 1.1.1.44). Catalysed by 6-phosphogluconate dehydrogenase: gndA (HBH39_05750). Alternatively: 6-Phospho-D-gluconate + NAD+ <=> D-Ribulose 5-phosphate + CO2 + NADH + H+ (R10221, EC 1.1.1.343). Catalysed by 6-phosphogluconate dehydrogenase: gndA.

NAD biosynthesis, aspartate => quinolinate => NAD (module M00115, complete in this genome):
1. L-Aspartate <=> Iminoaspartate. L-Aspartate + Oxygen <=> Iminoaspartate + Hydrogen peroxide (R00481, EC 1.4.3.16). Catalysed by L-aspartate oxidase: nadB (HBH39_12735).
2. Iminoaspartate <=> Quinolinate. Quinolinate + 2 H2O + Orthophosphate <=> Iminoaspartate + Glycerone phosphate (R04292, EC 2.5.1.72). Catalysed by quinolinate synthase: nadA (HBH39_08395).
3. Quinolinate <=> Nicotinate D-ribonucleotide. Nicotinate D-ribonucleotide + Diphosphate + CO2 <=> Quinolinate + 5-Phospho-alpha-D-ribose 1-diphosphate (R03348, EC 2.4.2.19). Catalysed by nicotinate-nucleotide pyrophosphorylase (carboxylating): nadC (HBH39_01550).
4. Nicotinate D-ribonucleotide <=> Deamino-NAD+. ATP + Nicotinate D-ribonucleotide <=> Diphosphate + Deamino-NAD+ (R03005, EC 2.7.7.18). Catalysed by nicotinate-nucleotide adenylyltransferase: nadD (HBH39_14025).
5. Deamino-NAD+ <=> NAD+. ATP + Deamino-NAD+ + Ammonia <=> AMP + Diphosphate + NAD+ (R00189, EC 6.3.1.5). Catalysed by NAD+ synthase: nadE (HBH39_10575).

Pentose phosphate pathway, non-oxidative phase, fructose-6P => ribose-5P (module M00007, complete in this genome):
1. D-Fructose 6-phosphate + D-Glyceraldehyde 3-phosphate <=> D-Erythrose 4-phosphate + D-Xylulose 5-phosphate (R01067, EC 2.2.1.1). Catalysed by transketolase: tkt (HBH39_14435).
2. D-Erythrose 4-phosphate + D-Fructose 6-phosphate <=> Sedoheptulose 7-phosphate + D-Glyceraldehyde 3-phosphate. Sedoheptulose 7-phosphate + D-Glyceraldehyde 3-phosphate <=> D-Erythrose 4-phosphate + D-Fructose 6-phosphate (R08575, EC 2.2.1.2). Catalysed by transaldolase: tal (HBH39_12555).
3. Sedoheptulose 7-phosphate + D-Glyceraldehyde 3-phosphate <=> D-Ribose 5-phosphate + D-Xylulose 5-phosphate (R01641, EC 2.2.1.1). Catalysed by transketolase: tkt.
4. D-Xylulose 5-phosphate <=> D-Ribulose 5-phosphate. D-Ribulose 5-phosphate <=> D-Xylulose 5-phosphate (R01529, EC 5.1.3.1). Catalysed by ribulose-phosphate 3-epimerase: rpe (HBH39_16170).
5. D-Ribulose 5-phosphate <=> D-Ribose 5-phosphate. D-Ribose 5-phosphate <=> D-Ribulose 5-phosphate (R01056, EC 5.3.1.6). Catalysed by ribose 5-phosphate isomerase A: rpiA (HBH39_13770).

Coenzyme A biosynthesis, pantothenate => CoA (module M00120, complete in this genome):
1. Pantothenate <=> D-4'-Phosphopantothenate. ATP + Pantothenate <=> ADP + D-4'-Phosphopantothenate (R03018, EC 2.7.1.33). Catalysed by type I pantothenate kinase: HBH39_00660.
